# Cardiolipin Biosynthesis CL(10:0/i-21:0/24:0/i-24:0) (SMP0182370, PW184062)

Organism: Homo sapiens
Category: Metabolite Pathway / Metabolic

## Reactions among these elements
1. Dihydroxyacetone phosphate + NADH => Glycerol 3-phosphate + NAD; catalysed by Glycerol-3-phosphate dehydrogenase [NAD(+)], cytoplasmic (GPD1)
2. Decanoyl-CoA + Glycerol 3-phosphate => Coenzyme A + LysoPA(10:0/0:0); catalysed by Glycerol-3-phosphate acyltransferase (GPAM), glycerol-3-phosphate acyltransferase
3. LysoPA(10:0/0:0) + Isoheneicosanoyl-CoA => Coenzyme A + PA(10:0/i-21:0); catalysed by 1-Acyl-sn-glycerol-3-phosphate acyltransferase epsilon

## Proteins
Glycerol-3-phosphate dehydrogenase [NAD(+)], cytoplasmic (GPD1, P21695); 1-Acyl-sn-glycerol-3-phosphate acyltransferase epsilon (AGPAT5, Q9NUQ2); Phosphatidate cytidylyltransferase 2 (CDS2, O95674); CDP-diacylglycerol--glycerol-3-phosphate 3-phosphatidyltransferase, mitochondrial (PGS1, Q32NB8); Phosphatidylglycerophosphatase and protein-tyrosine phosphatase 1 (PTPMT1, Q8WUK0); Glycerol-3-phosphate acyltransferase

## Genes in the diagram
GPAM

## Metabolites
Coenzyme A; Cytidine monophosphate; Cytidine triphosphate; Decanoyl-CoA; Dihydroxyacetone phosphate; Glycerol 3-phosphate; Hydrogen Ion; Isoheneicosanoyl-CoA; LysoPA(10:0/0:0); NAD; NADH; PA(10:0/i-21:0); PG(16:0/16:0); Phosphate; Pyrophosphate; Water

## Summary
Cardiolipin (CL) is an important component of the inner mitochondrial membrane where it constitutes about 20% of the total lipid composition. It is essential for the optimal function of numerous enzymes that are involved in mitochondrial energy metabolism (Wikipedia). Cardiolipin biosynthesis occurs mainly in the mitochondria, but there also exists an alternative synthesis route for CDP-diacylglycerol that takes place in the endoplasmic reticulum. This second route may supplement this pathway. All membrane-localized enzymes are coloured dark green in the image. First, dihydroxyacetone phosphate (or glycerone phosphate) from glycolysis is used by the cytosolic enzyme glycerol-3-phosphate dehydrogenase [NAD(+)] to synthesize sn-glycerol 3-phosphate. Second, the mitochondrial outer membrane enzyme glycerol-3-phosphate acyltransferase esterifies an acyl-group to the sn-1 position of sn-glycerol 3-phosphate to form 1-acyl-sn-glycerol 3-phosphate (lysophosphatidic acid or LPA). Third, the enzyme 1-acyl-sn-glycerol-3-phosphate acyltransferase converts LPA into phosphatidic acid (PA or 1,2-diacyl-sn-glycerol 3-phosphate) by esterifying an acyl-group to the sn-2 position of the glycerol backbone. PA is then transferred to the inner mitochondrial membrane to continue cardiolipin synthesis. Fourth, magnesium-dependent phosphatidate cytidylyltransferase catalyzes the conversion of PA into CDP-diacylglycerol. Fifth, CDP-diacylglycerol--glycerol-3-phosphate 3-phosphatidyltransferase synthesizes phosphatidylglycerophosphate (PGP). Sixth, phosphatidylglycerophosphatase and protein-tyrosine phosphatase dephosphorylates PGP to form phosphatidylglycerol (PG). Last, cardiolipin synthase catalyzes the synthesis of cardiolipin by transferring a phosphatidyl group from a second CDP-diacylglycerol to PG. It requires a divalent metal cation cofactor.

## References
PMID 16678169, PMID 21173190, PMID 22409430, PMID 18238778, PMID 16460752, PMID 24549054, PMID 7772607, PMID 14702039, PMID 17974005